# Biosynthesis of amino acids - Candidatus Methanosuratincola verstraetei
KEGG pathway mvj01230
Organism: Candidatus Methanosuratincola verstraetei (Prokaryotes > Archaea > Thermoproteota > Methanosuratincola)
Genes are placed on KEGG's reference pathway by orthology. The organism may not use every step.
Only part of this genome's gene assignments is listed here.
Class: Pathway map

[Shikimate pathway, phosphoenolpyruvate + erythrose-4P => chorismate (module M00022, complete in this genome)]
1. Phosphoenolpyruvate + D-Erythrose 4-phosphate => 2-Dehydro-3-deoxy-D-arabino-heptonate 7-phosphate. Phosphoenolpyruvate + D-Erythrose 4-phosphate + H2O <=> 2-Dehydro-3-deoxy-D-arabino-heptonate 7-phosphate + Orthophosphate (R01826, EC 2.5.1.54). Catalysed by 3-deoxy-7-phosphoheptulonate synthase: aroF (ACO0C9_03890).
2. 2-Dehydro-3-deoxy-D-arabino-heptonate 7-phosphate => 3-Dehydroquinate. 2-Dehydro-3-deoxy-D-arabino-heptonate 7-phosphate <=> 3-Dehydroquinate + Orthophosphate (R03083, EC 4.2.3.4). Catalysed by 3-dehydroquinate synthase: aroB (ACO0C9_03895).
3. 3-Dehydroquinate => 3-Dehydroshikimate. Reaction R03084.
4. 3-Dehydroshikimate => Shikimate. Reaction R02413.
5. Shikimate => Shikimate 3-phosphate. Reaction R02412.
6. Shikimate 3-phosphate => 5-O-(1-Carboxyvinyl)-3-phosphoshikimate. Phosphoenolpyruvate + Shikimate 3-phosphate <=> Orthophosphate + 5-O-(1-Carboxyvinyl)-3-phosphoshikimate (R03460, EC 2.5.1.19). Catalysed by 3-phosphoshikimate 1-carboxyvinyltransferase: aroA (ACO0C9_03915).
7. 5-O-(1-Carboxyvinyl)-3-phosphoshikimate => Chorismate. 5-O-(1-Carboxyvinyl)-3-phosphoshikimate <=> Chorismate + Orthophosphate (R01714, EC 4.2.3.5). Catalysed by chorismate synthase: aroC (ACO0C9_03920).

[Proline biosynthesis, glutamate => proline (module M00015, complete in this genome)]
1. L-Glutamate => L-Glutamyl 5-phosphate. ATP + L-Glutamate <=> ADP + L-Glutamyl 5-phosphate (R00239, EC 2.7.2.11). Catalysed by glutamate 5-kinase: proB (ACO0C9_04540).
2. L-Glutamyl 5-phosphate => L-Glutamate 5-semialdehyde. Reaction R03313.
3. L-Glutamate 5-semialdehyde => (S)-1-Pyrroline-5-carboxylate. L-Glutamate 5-semialdehyde <=> (S)-1-Pyrroline-5-carboxylate + H2O (R03314). Non-enzymatic.
4. (S)-1-Pyrroline-5-carboxylate => L-Proline. L-Proline + NADP+ <=> (S)-1-Pyrroline-5-carboxylate + NADPH + H+ (R01251, EC 1.5.1.2). Catalysed by pyrroline-5-carboxylate reductase: proC (ACO0C9_04550).

[Valine/isoleucine biosynthesis, pyruvate => valine / 2-oxobutanoate => isoleucine (module M00019, partly present)]
1. Pyruvate => (S)-2-Acetolactate. (S)-2-Acetolactate + CO2 <=> 2 Pyruvate (R00226, EC 2.2.1.6). Catalysed by acetolactate synthase I/II/III large subunit: ilvB (ACO0C9_07580); acetolactate synthase I/III small subunit: ilvN (ACO0C9_07585).
2. (S)-2-Acetolactate <=> 3-Hydroxy-3-methyl-2-oxobutanoic acid (R05071, EC 1.1.1.86). Catalysed by ketol-acid reductoisomerase: ilvC (ACO0C9_07595).
3. 3-Hydroxy-3-methyl-2-oxobutanoic acid => (R)-2,3-Dihydroxy-3-methylbutanoate. (R)-2,3-Dihydroxy-3-methylbutanoate + NADP+ <=> 3-Hydroxy-3-methyl-2-oxobutanoic acid + NADPH + H+ (R04440, EC 1.1.1.86). Catalysed by ketol-acid reductoisomerase: ilvC.
Alternative to steps 2-3: (S)-2-Acetolactate => (R)-2,3-Dihydroxy-3-methylbutanoate. (R)-2,3-Dihydroxy-3-methylbutanoate + NADP+ <=> (S)-2-Acetolactate + NADPH + H+ (R04439, EC 1.1.1.86). Catalysed by ketol-acid reductoisomerase: ilvC.
4. (R)-2,3-Dihydroxy-3-methylbutanoate => 3-Methyl-2-oxobutanoic acid. (R)-2,3-Dihydroxy-3-methylbutanoate <=> 3-Methyl-2-oxobutanoic acid + H2O (R04441, EC 4.2.1.9). Catalysed by dihydroxy-acid dehydratase: ilvD (ACO0C9_00210).
5. 3-Methyl-2-oxobutanoic acid <=> L-Valine. Reaction R01214.
6. New starting compound: 2-Oxobutanoate => (S)-2-Aceto-2-hydroxybutanoate. Pyruvate + 2-Oxobutanoate <=> (S)-2-Aceto-2-hydroxybutanoate + CO2 (R08648, EC 2.2.1.6). Catalysed by acetolactate synthase I/II/III large subunit: ilvB; acetolactate synthase I/III small subunit: ilvN.
7. (S)-2-Aceto-2-hydroxybutanoate <=> (R)-3-Hydroxy-3-methyl-2-oxopentanoate (R05069, EC 1.1.1.86). Catalysed by ketol-acid reductoisomerase: ilvC.
8. (R)-3-Hydroxy-3-methyl-2-oxopentanoate => (R)-2,3-Dihydroxy-3-methylpentanoate. (R)-2,3-Dihydroxy-3-methylpentanoate + NADP+ <=> (R)-3-Hydroxy-3-methyl-2-oxopentanoate + NADPH + H+ (R05068, EC 1.1.1.86). Catalysed by ketol-acid reductoisomerase: ilvC.
9. (R)-2,3-Dihydroxy-3-methylpentanoate => (S)-3-Methyl-2-oxopentanoic acid. (R)-2,3-Dihydroxy-3-methylpentanoate <=> (S)-3-Methyl-2-oxopentanoic acid + H2O (R05070, EC 4.2.1.9). Catalysed by dihydroxy-acid dehydratase: ilvD.
10. (S)-3-Methyl-2-oxopentanoic acid <=> L-Isoleucine. Reaction R02199.

[Histidine biosynthesis, PRPP => histidine (module M00026, partly present)]
1. 5-Phospho-alpha-D-ribose 1-diphosphate => 1-(5-Phospho-D-ribosyl)-ATP. 1-(5-Phospho-D-ribosyl)-ATP + Diphosphate <=> ATP + 5-Phospho-alpha-D-ribose 1-diphosphate (R01071, EC 2.4.2.17). Catalysed by ATP phosphoribosyltransferase: hisG (ACO0C9_00515).
2. 1-(5-Phospho-D-ribosyl)-ATP => Phosphoribosyl-AMP. 1-(5-Phospho-D-ribosyl)-ATP + H2O <=> Phosphoribosyl-AMP + Diphosphate (R04035, EC 3.6.1.31). Catalysed by phosphoribosyl-AMP cyclohydrolase / phosphoribosyl-ATP pyrophosphohydrolase: hisIE (ACO0C9_00550).
3. Phosphoribosyl-AMP => 5-(5-Phospho-D-ribosylaminoformimino)-1-(5-phosphoribosyl)-imidazole-4-carboxamide. Phosphoribosyl-AMP + H2O <=> 5-(5-Phospho-D-ribosylaminoformimino)-1-(5-phosphoribosyl)-imidazole-4-carboxamide (R04037, EC 3.5.4.19). Catalysed by phosphoribosyl-AMP cyclohydrolase / phosphoribosyl-ATP pyrophosphohydrolase: hisIE.
4. 5-(5-Phospho-D-ribosylaminoformimino)-1-(5-phosphoribosyl)-imidazole-4-carboxamide <=> N-(5'-Phospho-D-1'-ribulosylformimino)-5-amino-1-(5''-phospho-D-ribosyl)-4-imidazolecarboxamide (R04640, EC 5.3.1.16). Catalysed by phosphoribosylformimino-5-aminoimidazole carboxamide ribotide isomerase: hisA (ACO0C9_00540).
5. N-(5'-Phospho-D-1'-ribulosylformimino)-5-amino-1-(5''-phospho-D-ribosyl)-4-imidazolecarboxamide => D-erythro-1-(Imidazol-4-yl)glycerol 3-phosphate. N-(5'-Phospho-D-1'-ribulosylformimino)-5-amino-1-(5''-phospho-D-ribosyl)-4-imidazolecarboxamide + L-Glutamine <=> D-erythro-1-(Imidazol-4-yl)glycerol 3-phosphate + 1-(5'-Phosphoribosyl)-5-amino-4-imidazolecarboxamide + L-Glutamate (R04558, EC 4.3.2.10). Catalysed by imidazole glycerol-phosphate synthase subunit HisF: hisF (ACO0C9_00545); imidazole glycerol-phosphate synthase subunit HisH: hisH (ACO0C9_00535).
6. D-erythro-1-(Imidazol-4-yl)glycerol 3-phosphate => 3-(Imidazol-4-yl)-2-oxopropyl phosphate. Reaction R03457.
7. 3-(Imidazol-4-yl)-2-oxopropyl phosphate => L-Histidinol phosphate. L-Histidinol phosphate + 2-Oxoglutarate <=> 3-(Imidazol-4-yl)-2-oxopropyl phosphate + L-Glutamate (R03243, EC 2.6.1.9). Catalysed by histidinol-phosphate aminotransferase: hisC (ACO0C9_00525).
8. L-Histidinol phosphate => L-Histidinol. Reaction R03013.
9. L-Histidinol => L-Histidinal. L-Histidinol + NAD+ <=> L-Histidinal + NADH + H+ (R03012, EC 1.1.1.23). Catalysed by histidinol dehydrogenase: hisD (ACO0C9_00520).
10. L-Histidinal => L-Histidine. L-Histidinal + H2O + NAD+ <=> L-Histidine + NADH + H+ (R01163, EC 1.1.1.23). Catalysed by histidinol dehydrogenase: hisD.

[Glycolysis, core module involving three-carbon compounds (module M00002, partly present)]
1. Glycerone phosphate <=> D-Glyceraldehyde 3-phosphate. D-Glyceraldehyde 3-phosphate <=> Glycerone phosphate (R01015, EC 5.3.1.1). Catalysed by triosephosphate isomerase (TIM): tpiA (ACO0C9_07085).
2. D-Glyceraldehyde 3-phosphate <=> 3-Phospho-D-glyceroyl phosphate. D-Glyceraldehyde 3-phosphate + Orthophosphate + NAD+ <=> 3-Phospho-D-glyceroyl phosphate + NADH + H+ (R01061, EC 1.2.1.59). Catalysed by glyceraldehyde-3-phosphate dehydrogenase (NAD(P)+) (phosphorylating): ACO0C9_06810. Alternatively: D-Glyceraldehyde 3-phosphate + Orthophosphate + NADP+ <=> 3-Phospho-D-glyceroyl phosphate + NADPH + H+ (R01063, EC 1.2.1.59). Catalysed by glyceraldehyde-3-phosphate dehydrogenase (NAD(P)+) (phosphorylating): ACO0C9_06810.
3. 3-Phospho-D-glyceroyl phosphate <=> 3-Phospho-D-glycerate. Reaction R01512.
4. 3-Phospho-D-glycerate <=> 2-Phospho-D-glycerate. 2-Phospho-D-glycerate <=> 3-Phospho-D-glycerate (R01518, EC 5.4.2.12). Catalysed by 2,3-bisphosphoglycerate-independent phosphoglycerate mutase: apgM (ACO0C9_00060), apgM (ACO0C9_08090).
5. 2-Phospho-D-glycerate <=> Phosphoenolpyruvate. 2-Phospho-D-glycerate <=> Phosphoenolpyruvate + H2O (R00658, EC 4.2.1.11). Catalysed by enolase 1/2/3: eno (ACO0C9_06045).
6. Phosphoenolpyruvate => Pyruvate. Reaction R00200.

[Threonine biosynthesis, aspartate => homoserine => threonine (module M00018, partly present)]
1. L-Aspartate => 4-Phospho-L-aspartate. Reaction R00480.
2. 4-Phospho-L-aspartate => L-Aspartate 4-semialdehyde. L-Aspartate 4-semialdehyde + Orthophosphate + NADP+ <=> 4-Phospho-L-aspartate + NADPH + H+ (R02291, EC 1.2.1.11). Catalysed by aspartate-semialdehyde dehydrogenase: asd (ACO0C9_01490).
3. L-Aspartate 4-semialdehyde => L-Homoserine. Reaction R01773 or R01775.
4. L-Homoserine => O-Phospho-L-homoserine. ATP + L-Homoserine <=> ADP + O-Phospho-L-homoserine (R01771, EC 2.7.1.39). Catalysed by homoserine kinase: ACO0C9_07385.
5. O-Phospho-L-homoserine => L-Threonine. O-Phospho-L-homoserine + H2O <=> L-Threonine + Orthophosphate (R01466, EC 4.2.3.1). Catalysed by threonine synthase: thrC (ACO0C9_07380).

[Serine biosynthesis, glycerate-3P => serine (module M00020, partly present)]
1. 3-Phospho-D-glycerate <=> 3-Phosphonooxypyruvate. 3-Phospho-D-glycerate + NAD+ <=> 3-Phosphonooxypyruvate + NADH + H+ (R01513, EC 1.1.1.95). Catalysed by D-3-phosphoglycerate dehydrogenase / 2-oxoglutarate reductase: ACO0C9_02950.
2. 3-Phosphonooxypyruvate <=> O-Phospho-L-serine. Reaction R04173.
3. O-Phospho-L-serine => L-Serine. O-Phospho-L-serine + H2O <=> L-Serine + Orthophosphate (R00582, EC 3.1.3.3). Catalysed by phosphoserine phosphatase: serB (ACO0C9_02060).

[Pentose phosphate pathway, archaea, fructose-6P => ribose-5P (module M00580, partly present)]
1. D-Fructose 6-phosphate <=> D-arabino-Hex-3-ulose 6-phosphate. D-arabino-Hex-3-ulose 6-phosphate <=> D-Fructose 6-phosphate (R05339, EC 5.3.1.27). Catalysed by 6-phospho-3-hexuloisomerase: hxlB (ACO0C9_02850).
2. D-arabino-Hex-3-ulose 6-phosphate <=> D-Ribulose 5-phosphate. Reaction R05338.
3. D-Ribulose 5-phosphate <=> D-Ribose 5-phosphate. D-Ribose 5-phosphate <=> D-Ribulose 5-phosphate (R01056, EC 5.3.1.6). Catalysed by ribose 5-phosphate isomerase A: rpiA (ACO0C9_05655).

[Arginine biosynthesis, ornithine => arginine (module M00844, partly present)]
1. Carbamoyl phosphate + L-Ornithine => L-Citrulline. Carbamoyl phosphate + L-Ornithine <=> Orthophosphate + L-Citrulline (R01398, EC 2.1.3.3). Catalysed by ornithine carbamoyltransferase: argF (ACO0C9_02755).
2. L-Citrulline + L-Aspartate => N-(L-Arginino)succinate. Reaction R01954.
3. N-(L-Arginino)succinate => L-Arginine + Fumarate. N-(L-Arginino)succinate <=> Fumarate + L-Arginine (R01086, EC 4.3.2.1). Catalysed by argininosuccinate lyase: argH (ACO0C9_05205).

[Further reactions]
Indoleglycerol phosphate => L-Tryptophan. L-Serine + Indoleglycerol phosphate <=> L-Tryptophan + D-Glyceraldehyde 3-phosphate + H2O (R02722, EC 4.2.1.20). Catalysed by tryptophan synthase beta chain: ACO0C9_07105.
L-2-Aminoadipate => LysW-gamma-L-alpha-aminoadipate. L-2-Aminoadipate + alpha-Aminoadipate carrier protein LysW + ATP <=> LysW-gamma-L-alpha-aminoadipate + ADP + Orthophosphate (R09775, EC 6.3.2.43). Catalysed by [lysine-biosynthesis-protein LysW]---L-2-aminoadipate ligase: lysX (ACO0C9_01445), lysX (ACO0C9_07310).
LysW-gamma-L-alpha-aminoadipyl 6-phosphate => LysW-gamma-L-alpha-aminoadipate 6-semialdehyde. LysW-gamma-L-alpha-aminoadipyl 6-phosphate + NADPH + H+ <=> LysW-gamma-L-alpha-aminoadipate 6-semialdehyde + NADP+ + Orthophosphate (R09777, EC 1.2.1.103). Catalysed by [amino group carrier protein]-6-phospho-L-2-aminoadipate/5-phospho-L-glutamate reductase: argC (ACO0C9_07305).
LysW-L-glutamyl 5-phosphate => LysW-L-glutamate 5-semialdehyde. LysW-L-glutamyl 5-phosphate + NADPH + H+ <=> LysW-L-glutamate 5-semialdehyde + NADP+ + Orthophosphate (R10931, EC 1.2.1.106). Catalysed by [amino group carrier protein]-6-phospho-L-2-aminoadipate/5-phospho-L-glutamate reductase: argC.
D-Fructose 1,6-bisphosphate <=> D-Glyceraldehyde 3-phosphate. D-Fructose 1,6-bisphosphate <=> Glycerone phosphate + D-Glyceraldehyde 3-phosphate (R01068, EC 4.1.2.13). Catalysed by fructose 1,6-bisphosphate aldolase/phosphatase: fbp (ACO0C9_00225).
Chorismate <=> Prephenate (R01715, EC 5.4.99.5). Catalysed by chorismate mutase / prephenate dehydratase: pheA (ACO0C9_03925).
Prephenate => Phenylpyruvate. Prephenate <=> Phenylpyruvate + H2O + CO2 (R01373, EC 4.2.1.51). Catalysed by chorismate mutase / prephenate dehydratase: pheA.
Phenylpyruvate => L-Phenylalanine. L-Phenylalanine + 2-Oxoglutarate <=> Phenylpyruvate + L-Glutamate (R00694, EC 2.6.1.9). Catalysed by histidinol-phosphate aminotransferase: hisC.
3-(4-Hydroxyphenyl)pyruvate => L-Tyrosine. L-Tyrosine + 2-Oxoglutarate <=> 3-(4-Hydroxyphenyl)pyruvate + L-Glutamate (R00734, EC 2.6.1.9). Catalysed by histidinol-phosphate aminotransferase: hisC.
L-Arogenate => L-Phenylalanine. L-Arogenate <=> L-Phenylalanine + H2O + CO2 (R00691, EC 4.2.1.51). Catalysed by chorismate mutase / prephenate dehydratase: pheA.
Glycine <=> L-Serine. 5,10-Methylenetetrahydrofolate + Glycine + H2O <=> Tetrahydrofolate + L-Serine (R00945, EC 2.1.2.1). Catalysed by glycine hydroxymethyltransferase: glyA (ACO0C9_04395), glyA (ACO0C9_06250).
(S)-1-Pyrroline-5-carboxylate => L-Proline. L-Proline + NAD+ <=> (S)-1-Pyrroline-5-carboxylate + NADH + H+ (R01248, EC 1.5.1.2). Catalysed by pyrroline-5-carboxylate reductase: proC.
L-Histidinol => L-Histidine. L-Histidinol + 2 NAD+ + H2O <=> L-Histidine + 2 NADH + 2 H+ (R01158, EC 1.1.1.23). Catalysed by histidinol dehydrogenase: hisD.

[Modules complete in this genome]
Shikimate pathway, phosphoenolpyruvate + erythrose-4P => chorismate (M00022)
Lysine biosynthesis, mediated by LysW, 2-aminoadipate => lysine (M00031)
Proline biosynthesis, glutamate => proline (M00015)
